# Cardiolipin Biosynthesis CL(18:0/20:2(11Z,14Z)/16:0/20:5(5Z,8Z,11Z,14Z,17Z)) (SMP0650912)

Organism: Rattus norvegicus
Category: Metabolite Pathway / Metabolic
Propagated by homology from SMP0213005

## Description
Cardiolipin (CL) is an important component of the inner mitochondrial membrane where it constitutes about 20% of the total lipid composition. It is essential for the optimal function of numerous enzymes that are involved in mitochondrial energy metabolism (Wikipedia). Cardiolipin biosynthesis occurs mainly in the mitochondria, but there also exists an alternative synthesis route for CDP-diacylglycerol that takes place in the endoplasmic reticulum. This second route may supplement this pathway. All membrane-localized enzymes are coloured dark green in the image. First, dihydroxyacetone phosphate (or glycerone phosphate) from glycolysis is used by the cytosolic enzyme glycerol-3-phosphate dehydrogenase [NAD(+)] to synthesize sn-glycerol 3-phosphate. Second, the mitochondrial outer membrane enzyme glycerol-3-phosphate acyltransferase esterifies an acyl-group to the sn-1 position of sn-glycerol 3-phosphate to form 1-acyl-sn-glycerol 3-phosphate (lysophosphatidic acid or LPA). Third, the enzyme 1-acyl-sn-glycerol-3-phosphate acyltransferase converts LPA into phosphatidic acid (PA or 1,2-diacyl-sn-glycerol 3-phosphate) by esterifying an acyl-group to the sn-2 position of the glycerol backbone. PA is then transferred to the inner mitochondrial membrane to continue cardiolipin synthesis. Fourth, magnesium-dependent phosphatidate cytidylyltransferase catalyzes the conversion of PA into CDP-diacylglycerol. Fifth, CDP-diacylglycerol--glycerol-3-phosphate 3-phosphatidyltransferase synthesizes phosphatidylglycerophosphate (PGP). Sixth, phosphatidylglycerophosphatase and protein-tyrosine phosphatase dephosphorylates PGP to form phosphatidylglycerol (PG). Last, cardiolipin synthase catalyzes the synthesis of cardiolipin by transferring a phosphatidyl group from a second CDP-diacylglycerol to PG. It requires a divalent metal cation cofactor.

## References
PMID 15057822, PMID 22673903, PMID 15489334, PMID 15632090